One subsystem of AGORA2 Helicobacter pylori HP260Bi, a genome-scale metabolic model of Helicobacter pylori HP260Bi, version 2.01: 10 reactions and 1 gene.
Reactions are grouped by the subsystem they have in other AGORA2 strains.

- ATP + Cobinamide + proton ⇌ Adenosyl cobinamide + triphosphate(5-) in the cytoplasm. Cobinamide adenyltransferase (EC 2.5.1.17), no gene assigned.
- Adenosyl cobinamide + ATP → Adenosyl cobinamide phosphate + ADP + proton in the cytoplasm. Adenosyl cobinamide kinase (EC 2.7.1.156), no gene assigned.
- Adenosyl cobinamide phosphate + GTP + proton → Adenosine-GDP-cobinamide + Diphosphate in the cytoplasm. Adenosyl cobinamide phosphate guanyltransferase (EC 2.7.1.156), no gene assigned.
- Adenosine-GDP-cobinamide + N1-(alpha-D-ribosyl)-5,6-dimethylbenzimidazole → Adenosylcobalamin + GMP + proton in the cytoplasm. Adenosylcobalamin 5-phosphate synthase (EC 3.1.3.73), no gene assigned.
- 2 S-Adenosyl-L-methionine + Coproporphyrinogen III → 2 Carbon dioxide + 2 5-Deoxyadenosine + 2 L-methionine + Protoporphyrinogen IX in the cytoplasm. Oxygen Independent coproporphyrinogen-III oxidase (EC 1.3.99.22), encoded by HMPREF1452_RS09165.
- 3 Fumarate + Protoporphyrinogen IX → Protoporphyrin + 3 Succinate in the cytoplasm. protoporphyrinogen oxidase (anaerobic) (EC 1.3.3.4), no gene assigned.
- N1-(5-Phospho-alpha-D-ribosyl)-5,6-dimethylbenzimidazole + Water → hydrogenphosphate + N1-(alpha-D-ribosyl)-5,6-dimethylbenzimidazole in the cytoplasm. alpha-ribazole 5-phosphate phosphatase (EC 3.1.3.-), no gene assigned.
- 2 S-Adenosyl-L-methionine + Uroporphyrinogen III → 2 S-Adenosyl-L-homocysteine + dihydrosirohydrochlorin + proton in the cytoplasm. uroporphyrinogen methyltransferase (EC 2.1.1.107), no gene assigned.
- dihydrosirohydrochlorin + Nicotinamide adenine dinucleotide → proton + Nicotinamide adenine dinucleotide - reduced + sirohydrochlorin in the cytoplasm. sirohydrochlorin dehydrogenase (NAD) (EC 1.3.1.76, 2.1.1.107), no gene assigned.
- Fe2+ + sirohydrochlorin → 3 proton + Siroheme in the cytoplasm. sirohydrochlorin ferrochelatase (EC 2.1.1.107, 1.3.1.76, 4.99.1.4), no gene assigned.

Subsystem: Vitamin B12 metabolism